Pathway: Inositol phosphate metabolism - Lactobacillus helveticus R0052
KEGG pathway lhr00562
Organism: Lactobacillus helveticus R0052 (Prokaryotes > Bacteria > Bacilli > Lactobacillus)
The steps and any description are KEGG's general ones. This genome's genes are matched to them by orthology.
Class: Metabolism > Carbohydrate metabolism

Reactions
* Glycerone phosphate => D-Glyceraldehyde 3-phosphate. D-Glyceraldehyde 3-phosphate <=> Glycerone phosphate (R01015, EC 5.3.1.1). Catalysed by triosephosphate isomerase (TIM): tpiA (R0052_08190).
* scyllo-Inositol <=> 2,4,6/3,5-Pentahydroxycyclohexanone. scyllo-Inositol + NADP+ <=> 2,4,6/3,5-Pentahydroxycyclohexanone + NADPH + H+ (R09954, EC 1.1.1.-). Catalysed by scyllo-inositol 2-dehydrogenase (NADP+): R0052_01020, R0052_02100.
